One subsystem of AGORA2 Bifidobacterium mongoliense DSM 21395, a genome-scale metabolic model of Bifidobacterium mongoliense DSM 21395, version 2.01: 3 reactions and 3 genes.

- glyoxylate + H2O + NAD+ => 2 H+ + NADH + oxalate(2-) in the cytosol. Glyoxylate Oxidase, encoded by g.239961.CDS.1447.
- ATP + D-glycerate => D-Glycerate 2-phosphate + ADP + H+ in the cytosol. Glycerate Kinase (EC 2.7.1.165, 2.7.1.31), encoded by g.239961.CDS.140.
- 2-phosphonatoglycolate(3-) + H2O => glycolate + phosphate in the cytosol. Phosphoglycolate Phosphatase (EC 3.1.3.18), encoded by g.239961.CDS.1009.

Genes: g.239961.CDS.1447, g.239961.CDS.140, g.239961.CDS.1009

Subsystem: Glyoxylate and dicarboxylate metabolism